Path2Models BMID000000141001: D-Glutamine and D-glutamate metabolism
Organism: Maribacter sp. (strain HTCC2170 / KCCM 42371)
6 reactions and 19 genes.
The model assigns no subsystems; reactions are grouped by the KEGG pathway of their KEGG reaction, so a group may be only a fragment of its pathway. Arrows are two-way because the pipeline did not curate directions.

1. UDP-N-acetylmuramoyl-L-alanine:D-glutamate ligase(ADP-forming) (MNXR5205_i), EC 6.3.2.9
   H(+) + ADP + phosphate + UDP-N-acetylmuramoyl-L-alanyl-D-glutamate(4-) <-> UDP-N-acetylmuramoyl-L-alaninate(3-) + ATP + D-glutamate  (intracellular)
   Genes: FB2170_16931 or MetaCyc_GH3X_166_MONOMER

2. glutamate racemase (MNXR31606_i), EC 5.1.1.3
   L-glutamate <-> D-glutamate  (intracellular)
   Genes: FB2170_17296 or MetaCyc_GH3X_239_MONOMER

3. UDP-N-acetylmuramate:L-alanine ligase (ADP-forming) (MNXR55986_i), EC 6.3.2.8
   H(+) + UDP-N-acetylmuramoyl-L-alaninate(3-) + ADP + phosphate <-> ATP + L-alanine zwitterion + UDP-N-acetyl-alpha-D-muramate  (intracellular)
   Genes: FB2170_16916 or MetaCyc_GH3X_163_MONOMER

4. L-Glutamine amidohydrolase (MNXR32746_i), EC 1.4.1.13, 1.4.7.1, 3.5.1.2, 3.5.1.38, 4.3.3.6, 6.3.5.4, 6.3.5.5
   H2O + L-glutamine zwitterion <-> NH4(+) + L-glutamate  (intracellular)
   Genes: FB2170_01322 or FB2170_01327 or MetaCyc_GH3X_271_MONOMER or MetaCyc_GH3X_272_MONOMER or MetaCyc_GH3X_641_MONOMER or MetaCyc_GH3X_752_MONOMER or MetaCyc_GH3X_2679_MONOMER or MetaCyc_GH3X_2998_MONOMER

5. L-Glutamate:NADP+ oxidoreductase (deaminating) (MNXR33333_i), EC 1.4.1.13, 1.4.1.2, 1.4.1.3, 1.4.1.4
   H2O + NADP(+) + L-glutamate <-> H(+) + NH4(+) + 2-oxoglutarate + NADPH  (intracellular)
   Genes: FB2170_07085 or FB2170_16476 or FB2170_16756 or FB2170_17451 or MetaCyc_GH3X_1682_MONOMER or MetaCyc_GH3X_271_MONOMER or MetaCyc_GH3X_272_MONOMER or MetaCyc_GH3X_2679_MONOMER

6. L-glutamate:NAD+ oxidoreductase (deaminating) (MNXR32818_i), EC 1.4.1.2, 1.4.1.3, 1.4.1.4
   H2O + NAD(+) + L-glutamate <-> H(+) + NADH(2-) + NH4(+) + 2-oxoglutarate  (intracellular)
   Genes: FB2170_07085 or FB2170_16476 or FB2170_16756 or FB2170_17451 or MetaCyc_GH3X_1682_MONOMER